HepG2model (SysBioChalmers/EnzymeConstrained_humanModels), a genome-scale metabolic model of Homo sapiens: subsystems with one or two reactions

Nitrogen metabolism
1. HMR_5407, EC 4.2.1.1
   CO2 + H2O ⇌ carbonate  (extracellular)
   Genes: CA9 or CA14 or NAE1 or CA5B or CA5A or CA13

Fatty acid desaturation (odd-chain)
1. Stearoyl Coenzyme A 9-Desaturase, EC 1.14.19.1
   H+ + heptadecanoyl-CoA + NADPH + O2 → (10Z)-heptadecenoyl-CoA + 2 H2O + NADP+  (cytosol)
   Genes: SCD
2. Stearoyl Coenzyme A 9-Desaturase, EC 1.14.19.1
   H+ + heptadecanoyl-CoA + NADPH + O2 → 9-heptadecenoyl-CoA + 2 H2O + NADP+  (cytosol)
   Genes: SCD

Ascorbate and aldarate metabolism
1. HMR_6396
   dehydroascorbic acid + H+ + NADPH → ascorbate + NADP+  (cytosol)
   Genes: GLRX2 or GLRX

Transport, Golgi to lysosome
1. HMR 7432
   [protein]-L-serine [Golgi apparatus] ⇌ [protein]-L-serine [lysosome]